tRNA charging in an organism or community that the file does not name
Subsystem of GintestinalisAssemblageAWB (maureencarey/paradigm), a genome-scale metabolic model of an organism or community that the file does not name. It holds 21 reactions and 25 genes.
The model file names no subsystems; reactions are grouped by the subsystem or pathway that their identifiers have in BiGG, VMH, KEGG or MetaCyc, so a group may be only a fragment of its pathway.

reaction | equation | compartment | EC | gene rule | PMID
Alanyl-tRNA synthetase | L-Alanine + ATP + TRNA(Ala) => L-Alanyl-tRNA(Ala) + AMP + Diphosphate | cytoplasm | 6.1.1.7 | GL50803_96460-t26_1-p1 | -
Arginyl-tRNA synthetase | L-Arginine + ATP + TRNA(Arg) => AMP + L-Arginyl-tRNA(Arg) + Diphosphate | cytoplasm | 6.1.1.19 | GL50803_16709 or GL50803_10521-t26_1-p1 | -
Aspartyl-tRNA synthetase | L-Aspartate + ATP + TRNA(Asp) => AMP + L-Aspartyl-tRNA(Asp) + Diphosphate | cytoplasm | 6.1.1.23, 6.1.1.12 | GL50803_10870-t26_1-p1 | -
Lysyl-tRNA synthetase | ATP + L-Lysine + TRNA(Lys) => AMP + L-Lysine-tRNA (Lys) + Diphosphate | cytoplasm | 6.1.1.6 | GL50803_16766-t26_1-p1 or GL50803_16732 or GL50803_10870-t26_1-p1 | -
Valyl-tRNA synthetase | ATP + TRNA(Val) + L-Valine => AMP + Diphosphate + L-Valyl-tRNA(Val) | cytoplasm | 6.1.1.9 | GL50803_35428-t26_1-p1 | -
Phenylalanyl-tRNA synthetase | ATP + L-Phenylalanine + TRNA(Phe) => AMP + L-Phenylalanyl-tRNA(Phe) + Diphosphate | cytoplasm | 6.1.1.20 | GL50803_16760-t26_1-p1 or GL50803_12162-t26_1-p1 | -
Cysteinyl-tRNA synthetase | ATP + L-Cysteine + TRNA(Cys) => AMP + L-Cysteinyl-tRNA(Cys) + Diphosphate | cytoplasm | 6.1.1.16, 6.1.1.15 | GL50803_5867-t26_1-p1 | -
Leucyl-tRNA synthetase | ATP + L-Leucine + TRNA(Leu) => AMP + L-Leucyl-tRNA(Leu) + Diphosphate | cytoplasm | 6.1.1.4 | GL50803_8621-t26_1-p1 | -
Methionyl-tRNA synthetase | ATP + L-Methionine + TRNA(Met) => AMP + L-Methionyl-tRNA (Met) + Diphosphate | cytoplasm | 6.1.1.10 | GL50803_22204-t26_1-p1 | -
Threonyl-tRNA synthetase | ATP + L-Threonine + TRNA(Thr) => AMP + Diphosphate + L-Threonyl-tRNA(Thr) | cytoplasm | 6.1.1.3 | GL50803_13998-t26_1-p1 or GL50803_15983-t26_1-p1 | -
Tryptophanyl-tRNA synthetase | ATP + TRNA(Trp) + L-Tryptophan => AMP + Diphosphate + L-Tryptophanyl-tRNA(Trp) | cytoplasm | 6.1.1.2 | GL50803_3032-t26_1-p1 | -
Asparaginyl-tRNA synthetase | L-Asparagine + ATP + TRNA Asn => AMP + L-Asparaginyl-tRNA(Asn) + Diphosphate | cytoplasm | 6.1.1.22 | GL50803_10870-t26_1-p1 or GL50803_14375-t26_1-p1 | -
Glutaminyl-tRNA synthetase | ATP + L-Glutamine + TRNA(Gln) => AMP + L-Glutaminyl-tRNA(Gln) + Diphosphate | cytoplasm | 6.1.1.18 | GL50803_9348-t26_1-p1 or GL50803_86681-t26_1-p1 | -
Glycyl-tRNA synthetase | ATP + Glycine + TRNA(Gly) => AMP + Glycyl-tRNA(Gly) + Diphosphate | cytoplasm | 6.1.1.14 | GL50803_9011-t26_1-p1 | -
Histidyl-tRNA synthetase | ATP + L-Histidine + TRNA(His) => AMP + L-Histidyl-tRNA(His) + Diphosphate | cytoplasm | 6.1.1.21 | GL50803_22808-t26_1-p1 | -
Isoleucyl-tRNA synthetase | ATP + L-Isoleucine + TRNA(Ile) => AMP + L-Isoleucyl-tRNA(Ile) + Diphosphate | cytoplasm | 6.1.1.5 | GL50803_104173-t26_1-p1 | -
Prolyl-tRNA synthetase | ATP + L-Proline + TRNA(Pro) => AMP + Diphosphate + L-Prolyl-tRNA(Pro) | cytoplasm | 6.1.1.15 | GL50803_14486 or GL50803_15983-t26_1-p1 | -
Seryl-tRNA synthetase | ATP + L-Serine + TRNA(Ser) => AMP + Diphosphate + L-Seryl-tRNA(Ser) | cytoplasm | 6.1.1.11 | GL50803_101501-t26_1-p1 | -
Tyrosyl-tRNA synthetase | ATP + TRNA(Tyr) + L-Tyrosine => AMP + Diphosphate + L-Tyrosyl-tRNA(Tyr) | cytoplasm | 6.1.1.1 | GL50803_16612-t26_1-p1 or GL50803_3032-t26_1-p1 | -
Asparaginyl tRNA synthetase | L-Asparagine + ATP + TRNA Asn => AMP + L-Asparaginyl-tRNA(Asn) + H+ + Diphosphate | cytoplasm | 6.1.1.22 | GL50803_14375 | -
Seryl-tRNA synthetase (selenocystein) | ATP + L-Serine + TRNA(SeCys) => AMP + Diphosphate + L-Seryl-tRNA(Sec) | cytoplasm | 6.1.1.11 | - | -